Starch and sucrose metabolism in Staphylococcus epidermidis NIH05001
Subsystem of AGORA2 Staphylococcus epidermidis NIH05001, a genome-scale metabolic model of Staphylococcus epidermidis NIH05001, version 2.01. It holds 12 reactions and 5 genes.

- Dextrin + 5 H2O => 6 D-glucose in the cytosol. Maltodextrin glucosidase (dextrin) (EC 3.2.1.20), encoded by EQW00_RS06725 [WP_002456500.1].
- 2 Sucrose <=> 1F-beta-D-Fructosylsucrose + D-glucose in the cytosol. Sucrose:sucrose 1F-beta-D-fructosyltransferase, encoded by WP_002504130.1 or HMPREF9973_RS12245.
- H2O + Sucrose 6-phosphate => D-Fructose + D-Glucose 6-phosphate in the cytosol. beta-fructofuranosidase (EC 3.2.1.26), no gene assigned.
- 3-Phospho-D-glyceroyl phosphate + D-Glucose 1-phosphate <=> 3-Phospho-D-glycerate + Alpha-D-Glucose 1,6-bisphosphate in the cytosol. 3 phospho D glyceroyl phosphate alpha D glucose 1 phosphate 6 phosphotransferase, encoded by HMPREF9973_RS07850.
- H2O + Isomaltose, Brachiose => 2 D-glucose in the cytosol. Isomaltose 6-alpha-D-glucanohydrolase (EC 3.2.1.10), encoded by EQW00_RS06725 [WP_002456500.1].
- H2O + Maltose 6-phosphate => D-Glucose 6-phosphate + D-glucose in the cytosol. maltose-6-phosphate hydrolase (EC 3.2.1.122), no gene assigned.
- H2O + maltoheptaose => D-glucose + Maltohexaose in the cytosol. Maltodextrin glucosidase (maltoheptaose) (EC 3.2.1.1), encoded by EQW00_RS06725 [WP_002456500.1].
- H2O + Maltohexaose => D-glucose + maltopentaose in the cytosol. Maltodextrin glucosidase (maltohexaose) (EC 3.2.1.1), encoded by EQW00_RS06725 [WP_002456500.1].
- H2O + maltopentaose => D-glucose + Maltotetraose in the cytosol. Maltodextrin glucosidase (maltopentaose) (EC 3.2.1.1), encoded by EQW00_RS06725 [WP_002456500.1].
- H2O + Maltotetraose => D-glucose + maltotriose in the cytosol. Maltodextrin glucosidase (maltotetraose) (EC 3.2.1.1), encoded by EQW00_RS06725 [WP_002456500.1].
- H2O + maltotriose => D-glucose + Maltose in the cytosol. Maltodextrin Glucosidase (Maltotriose) (EC 3.2.1.20), encoded by EQW00_RS06725 [WP_002456500.1].
- H2O + Maltose => 2 D-glucose in the cytosol. Alpha-Glucosidase (EC 3.2.1.20), encoded by EQW00_RS06725 [WP_002456500.1] or HMPREF9973_RS12025.

Genes: EQW00_RS06725, HMPREF9973_RS07850, HMPREF9973_RS12025, WP_002504130.1, HMPREF9973_RS12245